Carnobacterium_maltaromaticum_A42_bc86_testmultiplegenomes (TheMEMOLab/SalmonMicrobialGenomeAtlas_SMGA): Fatty acid synthesis
Organism: Carnobacterium maltaromaticum
72 reactions and 12 genes.

reaction | equation | compartment | EC | gene rule | PMID
10-methyl-3-hydroxy-dodecanoyl-ACP hydro-lyase | 10-methyl-3-hydroxy-dodecanoyl-ACP -> 10-methyl-trans-dodec-2-enoyl-ACP + Water | cytosol | - | Carnobacterium_maltaromaticum_A42_bc86__testmultiplegenomes.RAST.CDS.2553 | -
10-methyl-trans-dodec-2-enoyl-ACPNAD+ oxidoreductase (A-specific) | 10-methyl-trans-dodec-2-enoyl-ACP + proton + Nicotinamide adenine dinucleotide - reduced -> 10-methyl-dodecanoyl-ACP + Nicotinamide adenine dinucleotide | cytosol | - | Carnobacterium_maltaromaticum_A42_bc86__testmultiplegenomes.RAST.CDS.3017 or Carnobacterium_maltaromaticum_A42_bc86__testmultiplegenomes.RAST.CDS.3018 | -
11-methyl-3-hydroxy-dodecanoyl-ACP hydro-lyase | 11-methyl-3-hydroxy-dodecanoyl-ACP -> 11-methyl-trans-dodec-2-enoyl-ACP + Water | cytosol | - | Carnobacterium_maltaromaticum_A42_bc86__testmultiplegenomes.RAST.CDS.2553 | -
11-methyl-trans-dodec-2-enoyl-ACPNAD+ oxidoreductase (A-specific) | 11-methyl-trans-dodec-2-enoyl-ACP + proton + Nicotinamide adenine dinucleotide - reduced -> 11-methyl-dodecanoyl-ACP + Nicotinamide adenine dinucleotide | cytosol | - | Carnobacterium_maltaromaticum_A42_bc86__testmultiplegenomes.RAST.CDS.3018 or Carnobacterium_maltaromaticum_A42_bc86__testmultiplegenomes.RAST.CDS.3017 | -
3-hydroxyacyl-[acyl-carrier-protein] dehydratase (n-C12:1) | (R)-3-hydroxy-cis-dodec-5-enoyl-[acyl-carrier protein] -> Water + trans-3-cis-5-dodecenoyl-[acyl-carrier protein] | cytosol | 4.2.1.61 | Carnobacterium_maltaromaticum_A42_bc86__testmultiplegenomes.RAST.CDS.2553 | -
3-hydroxyacyl-[acyl-carrier-protein] dehydratase (n-C14:1) | (R)-3-hydroxy-cis-myristol-7-eoyl-[acyl-carrier protein] -> Water + trans-3-cis-7-myristoleoyl-[acyl-carrier protein] | cytosol | 4.2.1.61 | Carnobacterium_maltaromaticum_A42_bc86__testmultiplegenomes.RAST.CDS.2553 | -
14-methyl-3-hydroxy-hexa-decanoyl-ACP hydro-lyase | 14-methyl-3-hydroxy-hexa-decanoyl-ACP -> 14-methyl-trans-hexa-dec-2-enoyl-ACP + Water | cytosol | - | Carnobacterium_maltaromaticum_A42_bc86__testmultiplegenomes.RAST.CDS.2553 | -
14-methyl-trans-hexa-dec-2-enoyl-ACPNAD+ oxidoreductase (A-specific) | 14-methyl-trans-hexa-dec-2-enoyl-ACP + proton + Nicotinamide adenine dinucleotide - reduced -> 14-methyl-hexa-decanoyl-ACP + Nicotinamide adenine dinucleotide | cytosol | - | Carnobacterium_maltaromaticum_A42_bc86__testmultiplegenomes.RAST.CDS.3017 or Carnobacterium_maltaromaticum_A42_bc86__testmultiplegenomes.RAST.CDS.3018 | -
15-methyl-3-hydroxy-hexa-decanoyl-ACP hydro-lyase | 15-methyl-3-hydroxy-hexa-decanoyl-ACP -> 15-methyl-trans-hexa-dec-2-enoyl-ACP + Water | cytosol | - | Carnobacterium_maltaromaticum_A42_bc86__testmultiplegenomes.RAST.CDS.2553 | -
15-methyl-trans-hexa-dec-2-enoyl-ACPNAD+ oxidoreductase (A-specific) | 15-methyl-trans-hexa-dec-2-enoyl-ACP + proton + Nicotinamide adenine dinucleotide - reduced -> 15-methyl-hexa-decanoyl-ACP + Nicotinamide adenine dinucleotide | cytosol | - | Carnobacterium_maltaromaticum_A42_bc86__testmultiplegenomes.RAST.CDS.3017 or Carnobacterium_maltaromaticum_A42_bc86__testmultiplegenomes.RAST.CDS.3018 | -
4-methyl-3-hydroxy-hexanoyl-ACP hydro-lyase | 4-methyl-3-hydroxy-hexanoyl-ACP -> 4-methyl-trans-hex-2-enoyl-ACP + Water | cytosol | - | Carnobacterium_maltaromaticum_A42_bc86__testmultiplegenomes.RAST.CDS.2553 | -
4-methyl-trans-hex-2-enoyl-ACPNAD+ oxidoreductase (A-specific) | 4-methyl-trans-hex-2-enoyl-ACP + proton + Nicotinamide adenine dinucleotide - reduced -> 4-methyl-hexanoyl-ACP + Nicotinamide adenine dinucleotide | cytosol | - | Carnobacterium_maltaromaticum_A42_bc86__testmultiplegenomes.RAST.CDS.3017 or Carnobacterium_maltaromaticum_A42_bc86__testmultiplegenomes.RAST.CDS.3018 | -
5-methyl-3-hydroxy-hexanoyl-ACP hydro-lyase | 5-methyl-3-hydroxy-hexanoyl-ACP -> 5-methyl-trans-hex-2-enoyl-ACP + Water | cytosol | - | Carnobacterium_maltaromaticum_A42_bc86__testmultiplegenomes.RAST.CDS.2553 | -
5-methyl-trans-hex-2-enoyl-ACPNAD+ oxidoreductase (A-specific) | 5-methyl-trans-hex-2-enoyl-ACP + proton + Nicotinamide adenine dinucleotide - reduced -> 5-methyl-hexanoyl-ACP + Nicotinamide adenine dinucleotide | cytosol | - | Carnobacterium_maltaromaticum_A42_bc86__testmultiplegenomes.RAST.CDS.3017 or Carnobacterium_maltaromaticum_A42_bc86__testmultiplegenomes.RAST.CDS.3018 | -
7-methyl-3-hydroxy-octanoyl-ACP hydro-lyase | 7-methyl-3-hydroxy-octanoyl-ACP -> 7-methyl-trans-oct-2-enoyl-ACP + Water | cytosol | - | Carnobacterium_maltaromaticum_A42_bc86__testmultiplegenomes.RAST.CDS.2553 | -
7-methyl-trans-oct-2-enoyl-ACPNAD+ oxidoreductase (A-specific) | 7-methyl-trans-oct-2-enoyl-ACP + proton + Nicotinamide adenine dinucleotide - reduced -> 7-methyl-octanoyl-ACP + Nicotinamide adenine dinucleotide | cytosol | - | Carnobacterium_maltaromaticum_A42_bc86__testmultiplegenomes.RAST.CDS.3018 or Carnobacterium_maltaromaticum_A42_bc86__testmultiplegenomes.RAST.CDS.3017 | -
enoyl-[acyl-carrier-protein] reductase (NADH) (n-C10:0) | proton + Nicotinamide adenine dinucleotide - reduced + trans-Dec-2-enoyl-[acyl-carrier protein] -> Decanoyl-ACP (n-C10:0ACP) + Nicotinamide adenine dinucleotide | cytosol | 2.3.1.- | (Carnobacterium_maltaromaticum_A42_bc86__testmultiplegenomes.RAST.CDS.3017 or Carnobacterium_maltaromaticum_A42_bc86__testmultiplegenomes.RAST.CDS.3018) or (Carnobacterium_maltaromaticum_A42_bc86__testmultiplegenomes.RAST.CDS.2560 or Carnobacterium_maltaromaticum_A42_bc86__testmultiplegenomes.RAST.CDS.1138 or Carnobacterium_maltaromaticum_A42_bc86__testmultiplegenomes.RAST.CDS.1137) | -
3-oxoacyl-[acyl-carrier-protein] synthase (n-C12:0) | Decanoyl-ACP (n-C10:0ACP) + proton + Malonyl-[acyl-carrier protein] -> 3-Oxododecanoyl-[acyl-carrier protein] + acyl carrier protein + Carbon dioxide | cytosol | 2.3.1.86 | Carnobacterium_maltaromaticum_A42_bc86__testmultiplegenomes.RAST.CDS.2556 or Carnobacterium_maltaromaticum_A42_bc86__testmultiplegenomes.RAST.CDS.2555 | -
3-oxoacyl-[acyl-carrier-protein] reductase (n-C12:0) | 3-Oxododecanoyl-[acyl-carrier protein] + proton + Nicotinamide adenine dinucleotide phosphate - reduced <-> (R)-3-Hydroxydodecanoyl-[acyl-carrier protein] + Nicotinamide adenine dinucleotide phosphate | cytosol | 1.1.1.100, 2.3.1.-, 2.3.1.85 | Carnobacterium_maltaromaticum_A42_bc86__testmultiplegenomes.RAST.CDS.2557 | -
3-hydroxyacyl-[acyl-carrier-protein] dehydratase (n-C12:0) | (R)-3-Hydroxydodecanoyl-[acyl-carrier protein] -> Water + trans-Dodec-2-enoyl-[acyl-carrier protein] | cytosol | 2.3.1.-, 2.3.1.85, 2.3.1.86 | Carnobacterium_maltaromaticum_A42_bc86__testmultiplegenomes.RAST.CDS.2553 | -
enoyl-[acyl-carrier-protein] reductase (NADH) (n-C12:0) | proton + Nicotinamide adenine dinucleotide - reduced + trans-Dodec-2-enoyl-[acyl-carrier protein] -> Dodecanoyl-ACP (n-C12:0ACP) + Nicotinamide adenine dinucleotide | cytosol | 2.3.1.- | (Carnobacterium_maltaromaticum_A42_bc86__testmultiplegenomes.RAST.CDS.3018 or Carnobacterium_maltaromaticum_A42_bc86__testmultiplegenomes.RAST.CDS.3017) or (Carnobacterium_maltaromaticum_A42_bc86__testmultiplegenomes.RAST.CDS.1138 or Carnobacterium_maltaromaticum_A42_bc86__testmultiplegenomes.RAST.CDS.2560 or Carnobacterium_maltaromaticum_A42_bc86__testmultiplegenomes.RAST.CDS.1137) | -
3-oxoacyl-[acyl-carrier-protein] synthase (n-C14:0) | Dodecanoyl-ACP (n-C12:0ACP) + proton + Malonyl-[acyl-carrier protein] -> 3-Oxotetradecanoyl-[acyl-carrier protein] + acyl carrier protein + Carbon dioxide | cytosol | 2.3.1.86 | Carnobacterium_maltaromaticum_A42_bc86__testmultiplegenomes.RAST.CDS.2556 or Carnobacterium_maltaromaticum_A42_bc86__testmultiplegenomes.RAST.CDS.2555 | -
3-oxoacyl-[acyl-carrier-protein] reductase (n-C14:0) | 3-Oxotetradecanoyl-[acyl-carrier protein] + proton + Nicotinamide adenine dinucleotide phosphate - reduced <-> (R)-3-Hydroxytetradecanoyl-[acyl-carrier protein] + Nicotinamide adenine dinucleotide phosphate | cytosol | 1.1.1.100, 2.3.1.-, 2.3.1.85 | Carnobacterium_maltaromaticum_A42_bc86__testmultiplegenomes.RAST.CDS.2557 | -
acyl-[acyl-carrier-protein] synthetase  (n-C14:1) | acyl carrier protein + ATP + tetradecenoate (n-C14:1) -> AMP + Diphosphate + cis-tetradec-7-enoyl-[acyl-carrier protein] (n-C14:1) | cytosol | 6.2.1.20 | Carnobacterium_maltaromaticum_A42_bc86__testmultiplegenomes.RAST.CDS.1896 or Carnobacterium_maltaromaticum_A42_bc86__testmultiplegenomes.RAST.CDS.2561 | -
acyl-[acyl-carrier-protein] synthetase  (n-C16:1) | acyl carrier protein + ATP + Hexadecenoate (n-C16:1) -> AMP + cis-hexadec-9-enoyl-[acyl-carrier protein] (n-C16:1) + Diphosphate | cytosol | - | Carnobacterium_maltaromaticum_A42_bc86__testmultiplegenomes.RAST.CDS.2561 or Carnobacterium_maltaromaticum_A42_bc86__testmultiplegenomes.RAST.CDS.1896 | -
acyl-[acyl-carrier-protein] synthetase  (n-C12:0) | acyl carrier protein + ATP + laurate -> AMP + Dodecanoyl-ACP (n-C12:0ACP) + Diphosphate | cytosol | 6.2.1. | Carnobacterium_maltaromaticum_A42_bc86__testmultiplegenomes.RAST.CDS.1896 or Carnobacterium_maltaromaticum_A42_bc86__testmultiplegenomes.RAST.CDS.2561 | -
acyl-[acyl-carrier-protein] synthetase  (n-C10:0) | acyl carrier protein + ATP + Decanoate (n-C10:0) -> AMP + Decanoyl-ACP (n-C10:0ACP) + Diphosphate | cytosol | 6.2.1.20 | Carnobacterium_maltaromaticum_A42_bc86__testmultiplegenomes.RAST.CDS.2561 or Carnobacterium_maltaromaticum_A42_bc86__testmultiplegenomes.RAST.CDS.1896 | -
10-methyl-trans-undec-2-enoyl-ACPNAD+ oxidoreductase (A-specific) | 10-methyl-trans-undec-2-enoyl-ACP + proton + Nicotinamide adenine dinucleotide - reduced -> 10-methyl-undecanoyl-ACP + Nicotinamide adenine dinucleotide | cytosol | - | Carnobacterium_maltaromaticum_A42_bc86__testmultiplegenomes.RAST.CDS.3017 or Carnobacterium_maltaromaticum_A42_bc86__testmultiplegenomes.RAST.CDS.3018 | -
12-methyl-trans-tridec-2-enoyl-ACPNAD+ oxidoreductase (A-specific) | 12-methyl-trans-tridec-2-enoyl-ACP + proton + Nicotinamide adenine dinucleotide - reduced -> 12-methyl-tridecanoyl-ACP + Nicotinamide adenine dinucleotide | cytosol | - | Carnobacterium_maltaromaticum_A42_bc86__testmultiplegenomes.RAST.CDS.3018 or Carnobacterium_maltaromaticum_A42_bc86__testmultiplegenomes.RAST.CDS.3017 | -
12-methyl-trans-tetra-dec-2-enoyl-ACPNAD+ oxidoreductase (A-specific) | 12-methyl-trans-tetra-dec-2-enoyl-ACP + proton + Nicotinamide adenine dinucleotide - reduced -> 12-methyl-tetra-decanoyl-ACP + Nicotinamide adenine dinucleotide | cytosol | - | Carnobacterium_maltaromaticum_A42_bc86__testmultiplegenomes.RAST.CDS.3017 or Carnobacterium_maltaromaticum_A42_bc86__testmultiplegenomes.RAST.CDS.3018 | -
13-methyl-trans-tetra-dec-2-enoyl-ACPNAD+ oxidoreductase (A-specific) | 13-methyl-trans-tetra-dec-2-enoyl-ACP + proton + Nicotinamide adenine dinucleotide - reduced -> 13-methyl-tetra-decanoyl-ACP + Nicotinamide adenine dinucleotide | cytosol | - | Carnobacterium_maltaromaticum_A42_bc86__testmultiplegenomes.RAST.CDS.3017 or Carnobacterium_maltaromaticum_A42_bc86__testmultiplegenomes.RAST.CDS.3018 | -
enoyl-[acyl-carrier-protein] reductase (NADH) (n-C14:0) | proton + Nicotinamide adenine dinucleotide - reduced + trans-Tetradec-2-enoyl-[acyl-carrier protein] -> Myristoyl-ACP (n-C14:0ACP) + Nicotinamide adenine dinucleotide | cytosol | 2.3.1.- | (Carnobacterium_maltaromaticum_A42_bc86__testmultiplegenomes.RAST.CDS.3017 or Carnobacterium_maltaromaticum_A42_bc86__testmultiplegenomes.RAST.CDS.3018) or (Carnobacterium_maltaromaticum_A42_bc86__testmultiplegenomes.RAST.CDS.2560 or Carnobacterium_maltaromaticum_A42_bc86__testmultiplegenomes.RAST.CDS.1138 or Carnobacterium_maltaromaticum_A42_bc86__testmultiplegenomes.RAST.CDS.1137) | -
3-oxoacyl-[acyl-carrier-protein] synthase (n-C16:0) | proton + Malonyl-[acyl-carrier protein] + Myristoyl-ACP (n-C14:0ACP) -> 3-Oxohexadecanoyl-[acyl-carrier protein] + acyl carrier protein + Carbon dioxide | cytosol | 2.3.1.86 | Carnobacterium_maltaromaticum_A42_bc86__testmultiplegenomes.RAST.CDS.2555 or Carnobacterium_maltaromaticum_A42_bc86__testmultiplegenomes.RAST.CDS.2556 | -
3-oxoacyl-[acyl-carrier-protein] reductase (n-C16:0) | 3-Oxohexadecanoyl-[acyl-carrier protein] + proton + Nicotinamide adenine dinucleotide phosphate - reduced <-> R-3-hydroxypalmitoyl-[acyl-carrier protein] + Nicotinamide adenine dinucleotide phosphate | cytosol | 1.1.1.100, 2.3.1.-, 2.3.1.85 | Carnobacterium_maltaromaticum_A42_bc86__testmultiplegenomes.RAST.CDS.2557 | -
3-hydroxyacyl-[acyl-carrier-protein] dehydratase (n-C16:0) | R-3-hydroxypalmitoyl-[acyl-carrier protein] -> Water + trans-Hexadec-2-enoyl-[acyl-carrier protein] | cytosol | 2.3.1.-, 2.3.1.85, 2.3.1.86 | Carnobacterium_maltaromaticum_A42_bc86__testmultiplegenomes.RAST.CDS.2553 | -
enoyl-[acyl-carrier-protein] reductase (NADH) (n-C16:0) | proton + Nicotinamide adenine dinucleotide - reduced + trans-Hexadec-2-enoyl-[acyl-carrier protein] -> Nicotinamide adenine dinucleotide + Palmitoyl-ACP (n-C16:0ACP) | cytosol | 1.3.1.9 | (Carnobacterium_maltaromaticum_A42_bc86__testmultiplegenomes.RAST.CDS.3018 or Carnobacterium_maltaromaticum_A42_bc86__testmultiplegenomes.RAST.CDS.3017) or (Carnobacterium_maltaromaticum_A42_bc86__testmultiplegenomes.RAST.CDS.2560 or Carnobacterium_maltaromaticum_A42_bc86__testmultiplegenomes.RAST.CDS.1138 or Carnobacterium_maltaromaticum_A42_bc86__testmultiplegenomes.RAST.CDS.1137) | -
3-oxoacyl-[acyl-carrier-protein] synthase (n-C18:0) | proton + Malonyl-[acyl-carrier protein] + Palmitoyl-ACP (n-C16:0ACP) -> 3-Oxooctadecanoyl-[acyl-carrier protein] + acyl carrier protein + Carbon dioxide | cytosol | 2.3.1.41 | Carnobacterium_maltaromaticum_A42_bc86__testmultiplegenomes.RAST.CDS.2555 or Carnobacterium_maltaromaticum_A42_bc86__testmultiplegenomes.RAST.CDS.2556 | -
3-oxoacyl-[acyl-carrier-protein] reductase (n-C18:0) | 3-Oxooctadecanoyl-[acyl-carrier protein] + proton + Nicotinamide adenine dinucleotide phosphate - reduced <-> (R)-3-Hydroxyoctadecanoyl-[acyl-carrier protein] + Nicotinamide adenine dinucleotide phosphate | cytosol | 1.1.1.100 | Carnobacterium_maltaromaticum_A42_bc86__testmultiplegenomes.RAST.CDS.2557 | -
3-hydroxyacyl-[acyl-carrier-protein] dehydratase (n-C18:0) | (R)-3-Hydroxyoctadecanoyl-[acyl-carrier protein] -> Water + trans-octadec-2-enoyl-[acyl-carrier protein] | cytosol | 2.3.1.-, 4.2.1.-, 4.2.1.61 | Carnobacterium_maltaromaticum_A42_bc86__testmultiplegenomes.RAST.CDS.2553 | -
enoyl-[acyl-carrier-protein] reductase (NADH) (n-C18:0) | proton + Nicotinamide adenine dinucleotide - reduced + trans-octadec-2-enoyl-[acyl-carrier protein] -> Nicotinamide adenine dinucleotide + Octadecanoyl-ACP (n-C18:0ACP) | cytosol | 1.3.1.9 | (Carnobacterium_maltaromaticum_A42_bc86__testmultiplegenomes.RAST.CDS.1137 or Carnobacterium_maltaromaticum_A42_bc86__testmultiplegenomes.RAST.CDS.2560 or Carnobacterium_maltaromaticum_A42_bc86__testmultiplegenomes.RAST.CDS.1138) or (Carnobacterium_maltaromaticum_A42_bc86__testmultiplegenomes.RAST.CDS.3018 or Carnobacterium_maltaromaticum_A42_bc86__testmultiplegenomes.RAST.CDS.3017) | -
14-methyl-trans-pentadec-2-enoyl-ACPNAD+ oxidoreductase (A-specific) | 14-methyl-trans-pentadec-2-enoyl-ACP + proton + Nicotinamide adenine dinucleotide - reduced -> 14-methyl-pentadecanoyl-ACP + Nicotinamide adenine dinucleotide | cytosol | - | Carnobacterium_maltaromaticum_A42_bc86__testmultiplegenomes.RAST.CDS.3018 or Carnobacterium_maltaromaticum_A42_bc86__testmultiplegenomes.RAST.CDS.3017 | -
4-methyl-trans-pent-2-enoyl-ACPNAD+ oxidoreductase (A-specific) | 4-methyl-trans-pent-2-enoyl-ACP + proton + Nicotinamide adenine dinucleotide - reduced -> 4-methyl-pentanoyl-ACP + Nicotinamide adenine dinucleotide | cytosol | - | Carnobacterium_maltaromaticum_A42_bc86__testmultiplegenomes.RAST.CDS.3018 or Carnobacterium_maltaromaticum_A42_bc86__testmultiplegenomes.RAST.CDS.3017 | -
6-methyl-trans-hept-2-enoyl-ACPNAD+ oxidoreductase (A-specific) | 6-methyl-trans-hept-2-enoyl-ACP + proton + Nicotinamide adenine dinucleotide - reduced -> 6-methyl-heptanoyl-ACP + Nicotinamide adenine dinucleotide | cytosol | - | Carnobacterium_maltaromaticum_A42_bc86__testmultiplegenomes.RAST.CDS.3017 or Carnobacterium_maltaromaticum_A42_bc86__testmultiplegenomes.RAST.CDS.3018 | -
6-methyl-trans-oct-2-enoyl-ACPNAD+ oxidoreductase (A-specific) | 6-methyl-trans-oct-2-enoyl-ACP + proton + Nicotinamide adenine dinucleotide - reduced -> 6-methyl-octanoyl-ACP + Nicotinamide adenine dinucleotide | cytosol | - | Carnobacterium_maltaromaticum_A42_bc86__testmultiplegenomes.RAST.CDS.3018 or Carnobacterium_maltaromaticum_A42_bc86__testmultiplegenomes.RAST.CDS.3017 | -
8-methyl-trans-dec-2-enoyl-ACPNAD+ oxidoreductase (A-specific) | 8-methyl-trans-dec-2-enoyl-ACP + proton + Nicotinamide adenine dinucleotide - reduced -> 8-methyl-decanoyl-ACP + Nicotinamide adenine dinucleotide | cytosol | - | Carnobacterium_maltaromaticum_A42_bc86__testmultiplegenomes.RAST.CDS.3017 or Carnobacterium_maltaromaticum_A42_bc86__testmultiplegenomes.RAST.CDS.3018 | -
8-methyl-trans-non-2-enoyl-ACPNAD+ oxidoreductase (A-specific) | 8-methyl-trans-non-2-enoyl-ACP + proton + Nicotinamide adenine dinucleotide - reduced -> 8-methyl-nonanoyl-ACP + Nicotinamide adenine dinucleotide | cytosol | - | Carnobacterium_maltaromaticum_A42_bc86__testmultiplegenomes.RAST.CDS.3018 or Carnobacterium_maltaromaticum_A42_bc86__testmultiplegenomes.RAST.CDS.3017 | -
9-methyl-trans-dec-2-enoyl-ACPNAD+ oxidoreductase (A-specific) | 9-methyl-trans-dec-2-enoyl-ACP + proton + Nicotinamide adenine dinucleotide - reduced -> 9-methyl-decanoyl-ACP + Nicotinamide adenine dinucleotide | cytosol | - | Carnobacterium_maltaromaticum_A42_bc86__testmultiplegenomes.RAST.CDS.3018 or Carnobacterium_maltaromaticum_A42_bc86__testmultiplegenomes.RAST.CDS.3017 | -
Fatty-Acid- Coenzyme A Ligase (Tetradecanoate) | ATP + Coenzyme A + tetradecanoate (n-C14:0) -> AMP + Diphosphate + Tetradecanoyl-CoA (n-C14:0CoA) | cytosol | - | Carnobacterium_maltaromaticum_A42_bc86__testmultiplegenomes.RAST.CDS.215 | -
C160 Fatty Acid Activation | ATP + Coenzyme A + Hexadecanoate (n-C16:0) -> AMP + Palmitoyl-CoA (n-C16:0CoA) + Diphosphate | cytosol | - | Carnobacterium_maltaromaticum_A42_bc86__testmultiplegenomes.RAST.CDS.215 | -
Fatty-Acid- Coenzyme A Ligase (Hexadecenoate) | ATP + Coenzyme A + Hexadecenoate (n-C16:1) <-> AMP + Hexadecenoyl-CoA (n-C16:1CoA) + Diphosphate | cytosol | - | Carnobacterium_maltaromaticum_A42_bc86__testmultiplegenomes.RAST.CDS.215 | -
C180 Fatty Acid Activation | ATP + Coenzyme A + octadecanoate (n-C18:0) -> AMP + Diphosphate + Stearoyl-CoA (n-C18:0CoA) | cytosol | - | Carnobacterium_maltaromaticum_A42_bc86__testmultiplegenomes.RAST.CDS.215 | -
C181 Fatty Acid Activation | ATP + Coenzyme A + octadecenoate (n-C18:1) -> AMP + Octadecenoyl-CoA (n-C18:1CoA) + Diphosphate | cytosol | - | Carnobacterium_maltaromaticum_A42_bc86__testmultiplegenomes.RAST.CDS.215 | -
fatty-acid--CoA ligase (ANTEISO15) | ATP + Coenzyme A + Fatty acid (Anteiso-C15:0) <-> fa4coa,Anteiso-C15:0 CoA Anteisopentadecanoyl-CoA + AMP + Diphosphate | cytosol | - | Carnobacterium_maltaromaticum_A42_bc86__testmultiplegenomes.RAST.CDS.215 | -
fatty-acid--CoA ligase (ANTEISO17) | ATP + Coenzyme A + Fatty acid (Anteiso-C17:0) <-> fa12coa,Anteiso-C17:0 CoA Anteisoheptadecanoyl-CoA + AMP + Diphosphate | cytosol | - | Carnobacterium_maltaromaticum_A42_bc86__testmultiplegenomes.RAST.CDS.215 | -
fatty-acid--CoA ligase (ISO14) | ATP + Coenzyme A + Fatty acid (Iso-C14:0) <-> AMP + fa1coa,Iso-C14:0 CoA Isotetradecanoyl-CoA + Diphosphate | cytosol | - | Carnobacterium_maltaromaticum_A42_bc86__testmultiplegenomes.RAST.CDS.215 | -
fatty-acid--CoA ligase (ISO15) | ATP + Coenzyme A + Fatty acid (Iso-C15:0) <-> AMP + fa3coa,Iso-C15:0 CoA Isopentadecanoyl-CoA + Diphosphate | cytosol | - | Carnobacterium_maltaromaticum_A42_bc86__testmultiplegenomes.RAST.CDS.215 | -
fatty-acid--CoA ligase (ISO16) | ATP + Coenzyme A + Fatty acid (iso-C16:0) <-> AMP + fa6coa,Iso-C16:0 CoA Isohexadecanoyl-CoA + Diphosphate | cytosol | - | Carnobacterium_maltaromaticum_A42_bc86__testmultiplegenomes.RAST.CDS.215 | -
fatty-acid--CoA ligase (ISO17) | ATP + Coenzyme A + Fatty acid (Iso-C17:0) <-> AMP + fa11coa, Iso-C17:0 CoA Isoheptadecanoyl-CoA + Diphosphate | cytosol | - | Carnobacterium_maltaromaticum_A42_bc86__testmultiplegenomes.RAST.CDS.215 | -
beta-ketoacyl-ACP synthase | Acetyl-ACP + proton + Malonyl-[acyl-carrier protein] -> acyl carrier protein + Acetoacetyl-ACP + Carbon dioxide | cytosol | 2.3.1.-, 2.3.1.179, 2.3.1.180 | Carnobacterium_maltaromaticum_A42_bc86__testmultiplegenomes.RAST.CDS.2556 or Carnobacterium_maltaromaticum_A42_bc86__testmultiplegenomes.RAST.CDS.2555 | -
3-oxoacyl-[acyl-carrier-protein] reductase (n-C4:0) | Acetoacetyl-ACP + proton + Nicotinamide adenine dinucleotide phosphate - reduced <-> (3R)-3-Hydroxyacyl-[acyl-carrier protein] + Nicotinamide adenine dinucleotide phosphate | cytosol | 1.1.1.100 | Carnobacterium_maltaromaticum_A42_bc86__testmultiplegenomes.RAST.CDS.2557 | -
3-hydroxyacyl-[acyl-carrier-protein] dehydratase (n-C4:0) | (3R)-3-Hydroxyacyl-[acyl-carrier protein] -> But-2-enoyl-[acyl-carrier protein] + Water | cytosol | 4.2.1.58 | Carnobacterium_maltaromaticum_A42_bc86__testmultiplegenomes.RAST.CDS.2553 | -
enoyl-[acyl-carrier-protein] reductase (NADH) (n-C4:0) | But-2-enoyl-[acyl-carrier protein] + proton + Nicotinamide adenine dinucleotide - reduced -> Butyryl-ACP (n-C4:0ACP) + Nicotinamide adenine dinucleotide | cytosol | 2.3.1.- | (Carnobacterium_maltaromaticum_A42_bc86__testmultiplegenomes.RAST.CDS.3018 or Carnobacterium_maltaromaticum_A42_bc86__testmultiplegenomes.RAST.CDS.3017) or (Carnobacterium_maltaromaticum_A42_bc86__testmultiplegenomes.RAST.CDS.2560 or Carnobacterium_maltaromaticum_A42_bc86__testmultiplegenomes.RAST.CDS.1138 or Carnobacterium_maltaromaticum_A42_bc86__testmultiplegenomes.RAST.CDS.1137) | -
3-oxoacyl-[acyl-carrier-protein] synthase (n-C6:0) | Butyryl-ACP (n-C4:0ACP) + proton + Malonyl-[acyl-carrier protein] -> 3-Oxohexanoyl-[acyl-carrier protein] + acyl carrier protein + Carbon dioxide | cytosol | 2.3.1.86 | Carnobacterium_maltaromaticum_A42_bc86__testmultiplegenomes.RAST.CDS.2555 or Carnobacterium_maltaromaticum_A42_bc86__testmultiplegenomes.RAST.CDS.2556 | -
3-oxoacyl-[acyl-carrier-protein] reductase (n-C6:0) | 3-Oxohexanoyl-[acyl-carrier protein] + proton + Nicotinamide adenine dinucleotide phosphate - reduced <-> (R)-3-Hydroxyhexanoyl-[acyl-carrier protein] + Nicotinamide adenine dinucleotide phosphate | cytosol | 1.1.1.100, 2.3.1.-, 2.3.1.85 | Carnobacterium_maltaromaticum_A42_bc86__testmultiplegenomes.RAST.CDS.2557 | -
3-hydroxyacyl-[acyl-carrier-protein] dehydratase (n-C6:0) | (R)-3-Hydroxyhexanoyl-[acyl-carrier protein] -> Water + trans-Hex-2-enoyl-[acyl-carrier protein] | cytosol | 2.3.1.-, 2.3.1.85, 2.3.1.86 | Carnobacterium_maltaromaticum_A42_bc86__testmultiplegenomes.RAST.CDS.2553 | -
enoyl-[acyl-carrier-protein] reductase (NADH) (n-C6:0) | proton + Nicotinamide adenine dinucleotide - reduced + trans-Hex-2-enoyl-[acyl-carrier protein] -> Hexanoyl-ACP (n-C6:0ACP) + Nicotinamide adenine dinucleotide | cytosol | 2.3.1.- | (Carnobacterium_maltaromaticum_A42_bc86__testmultiplegenomes.RAST.CDS.3018 or Carnobacterium_maltaromaticum_A42_bc86__testmultiplegenomes.RAST.CDS.3017) or (Carnobacterium_maltaromaticum_A42_bc86__testmultiplegenomes.RAST.CDS.1138 or Carnobacterium_maltaromaticum_A42_bc86__testmultiplegenomes.RAST.CDS.2560 or Carnobacterium_maltaromaticum_A42_bc86__testmultiplegenomes.RAST.CDS.1137) | -
3-oxoacyl-[acyl-carrier-protein] synthase (n-C8:0) | proton + Hexanoyl-ACP (n-C6:0ACP) + Malonyl-[acyl-carrier protein] -> 3-Oxooctanoyl-[acyl-carrier protein] + acyl carrier protein + Carbon dioxide | cytosol | 2.3.1.86 | Carnobacterium_maltaromaticum_A42_bc86__testmultiplegenomes.RAST.CDS.2555 or Carnobacterium_maltaromaticum_A42_bc86__testmultiplegenomes.RAST.CDS.2556 | -
3-oxoacyl-[acyl-carrier-protein] reductase (n-C8:0) | 3-Oxooctanoyl-[acyl-carrier protein] + proton + Nicotinamide adenine dinucleotide phosphate - reduced <-> (R)-3-Hydroxyoctanoyl-[acyl-carrier protein] + Nicotinamide adenine dinucleotide phosphate | cytosol | 1.1.1.100, 2.3.1.-, 2.3.1.85 | Carnobacterium_maltaromaticum_A42_bc86__testmultiplegenomes.RAST.CDS.2557 | -
3-hydroxyacyl-[acyl-carrier-protein] dehydratase (n-C8:0) | (R)-3-Hydroxyoctanoyl-[acyl-carrier protein] -> Water + trans-Oct-2-enoyl-[acyl-carrier protein] | cytosol | 2.3.1.-, 2.3.1.85, 2.3.1.86 | Carnobacterium_maltaromaticum_A42_bc86__testmultiplegenomes.RAST.CDS.2553 | -
enoyl-[acyl-carrier-protein] reductase (NADH) (n-C8:0) | proton + Nicotinamide adenine dinucleotide - reduced + trans-Oct-2-enoyl-[acyl-carrier protein] -> Nicotinamide adenine dinucleotide + Octanoyl-ACP (n-C8:0ACP) | cytosol | 2.3.1.- | (Carnobacterium_maltaromaticum_A42_bc86__testmultiplegenomes.RAST.CDS.3017 or Carnobacterium_maltaromaticum_A42_bc86__testmultiplegenomes.RAST.CDS.3018) or (Carnobacterium_maltaromaticum_A42_bc86__testmultiplegenomes.RAST.CDS.1137 or Carnobacterium_maltaromaticum_A42_bc86__testmultiplegenomes.RAST.CDS.2560 or Carnobacterium_maltaromaticum_A42_bc86__testmultiplegenomes.RAST.CDS.1138) | -
3-oxoacyl-[acyl-carrier-protein] synthase (n-C10:0) | proton + Malonyl-[acyl-carrier protein] + Octanoyl-ACP (n-C8:0ACP) -> 3-Oxodecanoyl-[acyl-carrier protein] + acyl carrier protein + Carbon dioxide | cytosol | 2.3.1.86 | Carnobacterium_maltaromaticum_A42_bc86__testmultiplegenomes.RAST.CDS.2555 or Carnobacterium_maltaromaticum_A42_bc86__testmultiplegenomes.RAST.CDS.2556 | -
3-oxoacyl-[acyl-carrier-protein] reductase (n-C10:0) | 3-Oxodecanoyl-[acyl-carrier protein] + proton + Nicotinamide adenine dinucleotide phosphate - reduced <-> (R)-3-Hydroxydecanoyl-[acyl-carrier protein] + Nicotinamide adenine dinucleotide phosphate | cytosol | 1.1.1.100, 2.3.1.-, 2.3.1.85 | Carnobacterium_maltaromaticum_A42_bc86__testmultiplegenomes.RAST.CDS.2557 | -